A KEGG organism pathway
Organism: Nitratidesulfovibrio vulgaris RCH1 (Prokaryotes > Bacteria > Thermodesulfobacteriota > Nitratidesulfovibrio)
Projected from a reference pathway through KEGG orthologs, so not all of it need apply to this organism.

Reaction sequence 1 (genes listed for only part of it):
(1) Pyruvate + Thiamin diphosphate => 2-(alpha-Hydroxyethyl)thiamine diphosphate. Reaction R00014. No gene is listed for this step.
(2) 2-(alpha-Hydroxyethyl)thiamine diphosphate + Enzyme N6-(lipoyl)lysine => [Dihydrolipoyllysine-residue acetyltransferase] S-acetyldihydrolipoyllysine + Thiamin diphosphate. Reaction R03270. No gene is listed for this step.
(3) [Dihydrolipoyllysine-residue acetyltransferase] S-acetyldihydrolipoyllysine <=> Acetyl-CoA + Enzyme N6-(dihydrolipoyl)lysine. Reaction R02569. No gene is listed for this step.
Alternative to steps 1-3: Pyruvate => Acetyl-CoA. Pyruvate + CoA + NAD+ <=> Acetyl-CoA + CO2 + NADH + H+ (R00209, EC 1.2.1.104). Catalysed by dihydrolipoyl dehydrogenase: Deval_1864. Alternatively: 2 Reduced ferredoxin + Acetyl-CoA + CO2 + 2 H+ <=> 2 Oxidized ferredoxin + Pyruvate + CoA (R01196, EC 1.2.7.1, 1.2.7.11). Catalysed by 2-oxoglutarate/2-oxoacid ferredoxin oxidoreductase subunit alpha: Deval_1725, Deval_1366, Deval_3090; 2-oxoglutarate/2-oxoacid ferredoxin oxidoreductase subunit beta: Deval_1724, Deval_1365, Deval_3089; pyruvate-ferredoxin/flavodoxin oxidoreductase: Deval_2796. Alternatively: Pyruvate + CoA + Oxidized flavodoxin <=> Acetyl-CoA + CO2 + Reduced flavodoxin (R10866, EC 1.2.8.1). Catalysed by pyruvate-ferredoxin/flavodoxin oxidoreductase: Deval_2796.
(4) Enzyme N6-(dihydrolipoyl)lysine <=> Enzyme N6-(lipoyl)lysine. Enzyme N6-(dihydrolipoyl)lysine + NAD+ <=> Enzyme N6-(lipoyl)lysine + NADH + H+ (R07618, EC 1.8.1.4). Catalysed by dihydrolipoyl dehydrogenase: Deval_1864.

Reaction sequence 2:
(1) Acetyl-CoA <=> Acetyl phosphate. Acetyl-CoA + Orthophosphate <=> CoA + Acetyl phosphate (R00230, EC 2.3.1.8). Catalysed by phosphate acetyltransferase: Deval_2800.
(2) Acetyl phosphate <=> Acetate. ATP + Acetate <=> ADP + Acetyl phosphate (R00315, EC 2.7.2.1). Catalysed by acetate kinase: Deval_2801.

Further reactions:
(S)-Malate <=> Pyruvate + CO2. (S)-Malate + NADP+ <=> Pyruvate + CO2 + NADPH + H+ (R00216, EC 1.1.1.40). Catalysed by malate dehydrogenase (oxaloacetate-decarboxylating)(NADP+): Deval_0376.
Pyruvate <=> Phosphoenolpyruvate. ATP + Pyruvate + H2O <=> AMP + Phosphoenolpyruvate + Orthophosphate (R00199, EC 2.7.9.2). Catalysed by pyruvate, water dikinase: Deval_2970, Deval_0177, Deval_0220, Deval_2993, Deval_2530, Deval_1472.
Phosphoenolpyruvate => Pyruvate. ATP + Pyruvate <=> ADP + Phosphoenolpyruvate (R00200, EC 2.7.1.40). Catalysed by pyruvate kinase: Deval_2319.
Acetyl phosphate => Acetate. Acetyl phosphate + H2O <=> Acetate + Orthophosphate (R00317, EC 3.6.1.7). Catalysed by acylphosphatase: Deval_1100.
Acetate <=> Acetyl adenylate. ATP + Acetate <=> Diphosphate + Acetyl adenylate (R00316, EC 6.2.1.1). Catalysed by acetyl-CoA synthetase: Deval_0689, Deval_2095, Deval_2742.
Acetyl adenylate <=> Acetyl-CoA. Acetyl adenylate + CoA <=> AMP + Acetyl-CoA (R00236, EC 6.2.1.1). Catalysed by acetyl-CoA synthetase: Deval_0689, Deval_2095, Deval_2742.
Acetyl-CoA => (R)-2-Hydroxybutane-1,2,4-tricarboxylate. Acetyl-CoA + H2O + 2-Oxoglutarate <=> (R)-2-Hydroxybutane-1,2,4-tricarboxylate + CoA (R00271, EC 2.3.3.14). Catalysed by homocitrate synthase NifV: Deval_3110.
Acetyl-CoA => (S)-Malate. (S)-Malate + CoA <=> Acetyl-CoA + H2O + Glyoxylate (R00472, EC 2.3.3.9). Catalysed by malate synthase: Deval_0645.
Pyruvate => Oxaloacetate. ATP + Pyruvate + HCO3- <=> ADP + Orthophosphate + Oxaloacetate (R00344, EC 6.4.1.1). Catalysed by pyruvate carboxylase: Deval_1471.
Acetyl-CoA => Malonyl-CoA. ATP + Acetyl-CoA + HCO3- <=> ADP + Orthophosphate + Malonyl-CoA (R00742, EC 6.4.1.2). Catalysed by acetyl-CoA carboxylase carboxyl transferase subunit alpha: Deval_2071.
Acetyl-CoA => alpha-Isopropylmalate. alpha-Isopropylmalate + CoA <=> Acetyl-CoA + 3-Methyl-2-oxobutanoic acid + H2O (R01213, EC 2.3.3.13). Catalysed by 2-isopropylmalate synthase: Deval_1393, Deval_2753.
(R)-Lactate => Pyruvate. (R)-Lactate + 2 Ferricytochrome c <=> Pyruvate + 2 Ferrocytochrome c + 2 H+ (R00197, EC 1.1.2.4). Catalysed by D-lactate dehydrogenase (cytochrome): Deval_0352.
(R)-Lactate => Pyruvate. (R)-Lactate + Acceptor <=> Pyruvate + Reduced acceptor (R00297, EC 1.1.99.6). Catalysed by D-lactate dehydrogenase: Deval_0226.
Phosphoenolpyruvate => Pyruvate. Nucleoside triphosphate + Pyruvate <=> NDP + Phosphoenolpyruvate (R02320, EC 2.7.1.40). Catalysed by pyruvate kinase: Deval_2319.
(S)-Malate <=> Fumarate. (S)-Malate <=> Fumarate + H2O (R01082, EC 4.2.1.2). Catalysed by fumarate hydratase subunit alpha: Deval_3019; fumarate hydratase subunit beta: Deval_3020; fumarate hydratase, class II: Deval_0108.
Fumarate => Succinate. Quinone + Succinate <=> Hydroquinone + Fumarate (R02164, EC 1.3.5.1). Catalysed by succinate dehydrogenase flavoprotein subunit: Deval_3017; succinate dehydrogenase iron-sulfur subunit: Deval_3018; succinate dehydrogenase subunit C: Deval_3016.
(S)-Lactate <=> Pyruvate. (S)-Lactate + NAD+ <=> Pyruvate + NADH + H+ (R00703, EC 1.1.1.27). Catalysed by L-lactate dehydrogenase: Deval_0552.
Ethanol <=> Acetaldehyde. Ethanol + NAD+ <=> Acetaldehyde + NADH + H+ (R00754, EC 1.1.1.1). Catalysed by alcohol dehydrogenase: Deval_2665, Deval_2684, Deval_2217; alcohol dehydrogenase: Deval_2226.
(R)-S-Lactoylglutathione => (R)-Lactate. (R)-S-Lactoylglutathione + H2O <=> Glutathione + (R)-Lactate (R01736, EC 3.1.2.6). Catalysed by hydroxyacylglutathione hydrolase: Deval_2555.

This pathway is Pyruvate metabolism - Nitratidesulfovibrio vulgaris RCH1.
KEGG pathway dvg00620
Class: Metabolism > Carbohydrate metabolism

Modules complete in this genome:
Phosphate acetyltransferase-acetate kinase pathway, acetyl-CoA => acetate (M00579)
Pyruvate oxidation, pyruvate => acetyl-CoA (M00307)
